Biosynthesis of ansamycins in Campylobacter jejuni (strain RM1221)
Subsystem of Path2Models BMID000000141950, a genome-scale metabolic model of Campylobacter jejuni (strain RM1221). It holds 1 reaction and 1 gene.
The model assigns no subsystems; reactions are grouped by the KEGG pathway of their KEGG reaction, so a group may be only a fragment of its pathway. Arrows are two-way because the pipeline did not curate directions.

1. sedoheptulose-7-phosphate:D-glyceraldehyde-3-phosphate glycolaldehydetransferase (MNXR60191_i), EC 2.2.1.-, 2.2.1.1
   sedoheptulose 7-phosphate(2-) + 1-deoxy-1-imino-D-erythrose 4-phosphate <-> 3-amino-3-deoxy-D-fructose 6-phosphate + D-ribose 5-phosphate  (intracellular)
   Genes: CJE1817
   KEGG R06590